# Cardiolipin Biosynthesis CL(16:0/16:0/16:1(9Z)/24:1(9Z)) (PW012437)

Organism: Saccharomyces cerevisiae S288C
Source: YMDB

## Reactions of these enzymes among the pathway's metabolites
1. PA(16:0/16:0) + hydron + Cytidine triphosphate => Pyrophosphate + CDP-DG(16:0/16:0); enzyme: Phosphatidate cytidylyltransferase (CDS1), Phosphatidate cytidylyltransferase, mitochondrial (TAM41)
2. CDP-DG(16:0/16:0) + Glycerol 3-phosphate => PGP(16:0/16:0) + hydron + Cytidine monophosphate; enzyme: CDP-diacylglycerol--glycerol-3-phosphate 3-phosphatidyltransferase (PGS1)
3. PGP(16:0/16:0) + water => phosphate + PG(16:0/16:0); enzyme: Phosphatidylglycerophosphatase GEP4, mitochondrial (GEP4)
4. PG(16:0/16:0) + CDP-DG(16:1(9Z)/24:1(9Z)) => Cytidine monophosphate + Hydrogen Ion + CL(16:0/16:0/16:1(9Z)/24:1(9Z)); enzyme: Cardiolipin synthase (CRD1)
5. CL(16:0/16:0/16:1(9Z)/24:1(9Z)) => 1-MLCL(0:0/16:0/16:0/16:0); enzyme: Cld1p (N1P9W4)
6. 2-MLCL(16:0/16:0/16:0/0:0) => CL(16:0/16:0/16:1(9Z)/24:1(9Z)); enzyme: Taz1p (N1NWI7)

## Proteins
Probable 1-acyl-sn-glycerol-3-phosphate acyltransferase (SLC1, YDL052C, P33333); Glycerol-3-phosphate O-acyltransferase 1 (GPT1, YBL011W, P32784); Glycerol-3-phosphate O-acyltransferase 2 (GPT2, YKR067W, P36148); Lysophospholipid acyltransferase (ALE1, YOR175C, Q08548); CDP-diacylglycerol--glycerol-3-phosphate 3-phosphatidyltransferase (PGS1, YCL004W, P25578); Phosphatidate cytidylyltransferase (CDS1, YBR029C, P38221); Cardiolipin synthase (CRD1, YDL142C, Q07560); Lipase 5 (TGL5, YOR081C, Q12043); Lipase 4 (TGL4, YKR089C, P36165); Phosphatidylglycerophosphatase GEP4, mitochondrial (GEP4, YHR100C, P38812); Taz1p (N1NWI7); Cld1p (N1P9W4); Mitochondrial distribution and morphology protein 35 (MDM35, YKL053C-A, O60200); Mitochondrial distribution and morphology protein 10 (MDM10, YAL010C, P18409); Maintenance of mitochondrial morphology protein 1 (MMM1, YLL006W, P41800); Mitochondrial distribution and morphology protein 34 (MDM34, YGL219C, P53083); Phosphatidate cytidylyltransferase, mitochondrial (TAM41, YGR046W, P53230); Protein UPS1, mitochondrial (UPS1, YLR193C, Q05776); Lysophosphatidic acid:oleoyl-CoA acyltransferase 1 (LOA1, YPR139C, Q06508); Mitochondrial distribution and morphology protein 12 (MDM12, YOL009C, Q92328)

## Metabolites
Coenzyme A; Glycerol 3-phosphate; Pyrophosphate; LPA(16:0/0:0); Cytidine triphosphate; Palmityl-CoA; Dihydroxyacetone phosphate; Cytidine monophosphate; NADPH; NADP; hexadec-2-enoyl-CoA; palmitoyl-CoA; hydron; water; phosphate; PA(16:0/16:0); PA(16:0/16:1(9Z)); CL(16:0/16:0/16:1(9Z)/24:1(9Z)); 1-MLCL(0:0/16:0/16:0/16:0); 2-MLCL(16:0/16:0/16:0/0:0); CDP-DG(16:0/16:0); CDP-DG(16:1(9Z)/24:1(9Z)); PGP(16:0/16:0); PG(16:0/16:0); Glycerone phosphate